# Microbial metabolism in diverse environments - Parus major (Great Tit)
KEGG pathway pmaj01120
Organism: Parus major (Great Tit) (Eukaryotes > Animals > Birds > Passeriformes)
Projected from a reference pathway through KEGG orthologs, so not all of it need apply to this organism.
Class: Pathway map

[Pentose phosphate pathway (Pentose phosphate cycle) (module M00004, complete in this genome)]
(1) beta-D-Glucose 6-phosphate <=> D-Glucono-1,5-lactone 6-phosphate. beta-D-Glucose 6-phosphate + NADP+ <=> D-Glucono-1,5-lactone 6-phosphate + NADPH + H+ (R02736, EC 1.1.1.363, 1.1.1.49). Catalysed by glucose-6-phosphate 1-dehydrogenase: G6PD (107198882). Alternatively: beta-D-Glucose 6-phosphate + NAD+ <=> D-Glucono-1,5-lactone 6-phosphate + NADH + H+ (R10907, EC 1.1.1.363). Catalysed by glucose-6-phosphate 1-dehydrogenase: G6PD.
(2) D-Glucono-1,5-lactone 6-phosphate <=> 6-Phospho-D-gluconate. D-Glucono-1,5-lactone 6-phosphate + H2O <=> 6-Phospho-D-gluconate (R02035, EC 3.1.1.31). Catalysed by 6-phosphogluconolactonase: 107199131.
(3) 6-Phospho-D-gluconate <=> D-Ribulose 5-phosphate. 6-Phospho-D-gluconate + NADP+ <=> D-Ribulose 5-phosphate + CO2 + NADPH + H+ (R01528, EC 1.1.1.44). Catalysed by 6-phosphogluconate dehydrogenase: PGD (107213662). Alternatively: 6-Phospho-D-gluconate + NAD+ <=> D-Ribulose 5-phosphate + CO2 + NADH + H+ (R10221, EC 1.1.1.343). Catalysed by 6-phosphogluconate dehydrogenase: PGD.
(4) D-Ribulose 5-phosphate <=> D-Xylulose 5-phosphate (R01529, EC 5.1.3.1). Catalysed by ribulose-phosphate 3-epimerase: RPE (107207424).
(5) From the product of step 3: D-Ribulose 5-phosphate <=> D-Ribose 5-phosphate. D-Ribose 5-phosphate <=> D-Ribulose 5-phosphate (R01056, EC 5.3.1.6). Catalysed by ribose 5-phosphate isomerase A: RPIA (107203368).
(6) D-Ribose 5-phosphate + D-Xylulose 5-phosphate <=> Sedoheptulose 7-phosphate + D-Glyceraldehyde 3-phosphate. Sedoheptulose 7-phosphate + D-Glyceraldehyde 3-phosphate <=> D-Ribose 5-phosphate + D-Xylulose 5-phosphate (R01641, EC 2.2.1.1). Catalysed by transketolase: TKT (107210278).
(7) Sedoheptulose 7-phosphate + D-Glyceraldehyde 3-phosphate <=> D-Erythrose 4-phosphate + D-Fructose 6-phosphate (R08575, EC 2.2.1.2). Catalysed by transaldolase: TALDO1 (107205578).
(8) D-Erythrose 4-phosphate + D-Xylulose 5-phosphate <=> D-Fructose 6-phosphate + D-Glyceraldehyde 3-phosphate. D-Fructose 6-phosphate + D-Glyceraldehyde 3-phosphate <=> D-Erythrose 4-phosphate + D-Xylulose 5-phosphate (R01067, EC 2.2.1.1). Catalysed by transketolase: TKT.
(9) D-Fructose 6-phosphate <=> alpha-D-Glucose 6-phosphate. alpha-D-Glucose 6-phosphate <=> D-Fructose 6-phosphate (R13199, EC 5.3.1.9). Catalysed by glucose-6-phosphate isomerase: GPI (107209659).
(10) alpha-D-Glucose 6-phosphate <=> beta-D-Glucose 6-phosphate (R02739, EC 5.3.1.9). Catalysed by glucose-6-phosphate isomerase: GPI.

[Reductive pentose phosphate cycle (Calvin cycle) (module M00165, partly present)]
(1) CO2 + D-Ribulose 1,5-bisphosphate <=> 3-Phospho-D-glycerate. Reaction R00024. No gene is listed for this step.
(2) 3-Phospho-D-glycerate <=> 3-Phospho-D-glyceroyl phosphate. ATP + 3-Phospho-D-glycerate <=> ADP + 3-Phospho-D-glyceroyl phosphate (R01512, EC 2.7.2.3). Catalysed by phosphoglycerate kinase: PGK1 (107203840).
(3) 3-Phospho-D-glyceroyl phosphate <=> D-Glyceraldehyde 3-phosphate. D-Glyceraldehyde 3-phosphate + Orthophosphate + NAD+ <=> 3-Phospho-D-glyceroyl phosphate + NADH + H+ (R01061, EC 1.2.1.12). Catalysed by glyceraldehyde 3-phosphate dehydrogenase (phosphorylating): GAPDH (107211477).
(4) D-Glyceraldehyde 3-phosphate <=> Glycerone phosphate (R01015, EC 5.3.1.1). Catalysed by triosephosphate isomerase (TIM): TPI1 (107207616).
(5) D-Glyceraldehyde 3-phosphate + Glycerone phosphate <=> D-Fructose 1,6-bisphosphate. D-Fructose 1,6-bisphosphate <=> Glycerone phosphate + D-Glyceraldehyde 3-phosphate (R01068, EC 4.1.2.13). Catalysed by fructose-bisphosphate aldolase, class I: 107199156, ALDOC (107213009), 107216390.
(6) D-Fructose 1,6-bisphosphate <=> D-Fructose 6-phosphate. D-Fructose 1,6-bisphosphate + H2O <=> D-Fructose 6-phosphate + Orthophosphate (R00762, EC 3.1.3.11). Catalysed by fructose-1,6-bisphosphatase I: FBP1 (107198219), FBP2 (107198220).
(7) D-Fructose 6-phosphate + D-Glyceraldehyde 3-phosphate <=> D-Erythrose 4-phosphate + D-Xylulose 5-phosphate. Reaction R01067 (TKT), as in step 8 of module M00004.
(8) D-Erythrose 4-phosphate + Glycerone phosphate <=> Sedoheptulose 1,7-bisphosphate. Sedoheptulose 1,7-bisphosphate <=> Glycerone phosphate + D-Erythrose 4-phosphate (R01829, EC 4.1.2.13). Catalysed by fructose-bisphosphate aldolase, class I: 107199156, ALDOC, 107216390.
(9) From the product of step 7: D-Erythrose 4-phosphate + D-Fructose 6-phosphate <=> Sedoheptulose 7-phosphate + D-Glyceraldehyde 3-phosphate. Reaction R08575 (TALDO1), as in step 7 of module M00004.
(10) From the product of step 8: Sedoheptulose 1,7-bisphosphate <=> Sedoheptulose 7-phosphate. Reaction R01845. No gene is listed for this step.
(11) Sedoheptulose 7-phosphate + D-Glyceraldehyde 3-phosphate <=> D-Ribose 5-phosphate + D-Xylulose 5-phosphate. Reaction R01641 (TKT), as in step 6 of module M00004.
(12) D-Ribose 5-phosphate <=> D-Ribulose 5-phosphate. Reaction R01056 (RPIA), as in step 5 of module M00004.
(13) From the product of step 11: D-Xylulose 5-phosphate <=> D-Ribulose 5-phosphate. Reaction R01529 (RPE), as in step 4 of module M00004.
(14) D-Ribulose 5-phosphate <=> D-Ribulose 1,5-bisphosphate. Reaction R01523. No gene is listed for this step.

[Further reactions]
  Acetyl-CoA <=> Malonyl-CoA. ATP + Acetyl-CoA + HCO3- <=> ADP + Orthophosphate + Malonyl-CoA (R00742, EC 6.4.1.2). Catalysed by acetyl-CoA carboxylase / biotin carboxylase 2: ACACB (107211484); acetyl-CoA carboxylase / biotin carboxylase 1: ACACA (107212824).
  3-Hydroxypropionyl-CoA <=> Propenoyl-CoA. 3-Hydroxypropionyl-CoA <=> Propenoyl-CoA + H2O (R03045, EC 4.2.1.17). Catalysed by enoyl-CoA hydratase: ECHS1 (107206554); enoyl-CoA hydratase / 3-hydroxyacyl-CoA dehydrogenase / 3,2-trans-enoyl-CoA isomerase: EHHADH (107208675); enoyl-CoA hydratase / long-chain 3-hydroxyacyl-CoA dehydrogenase: HADHA (107198787).
  Propanoyl-CoA <=> (S)-Methylmalonyl-CoA. ATP + Propanoyl-CoA + HCO3- <=> ADP + Orthophosphate + (S)-Methylmalonyl-CoA (R01859, EC 6.4.1.3). Catalysed by propionyl-CoA carboxylase alpha subunit: PCCA (107205962); propionyl-CoA carboxylase beta subunit: PCCB (107208737).
  (S)-Methylmalonyl-CoA <=> (R)-Methylmalonyl-CoA. (R)-Methylmalonyl-CoA <=> (S)-Methylmalonyl-CoA (R02765, EC 5.1.99.1). Catalysed by methylmalonyl-CoA/ethylmalonyl-CoA epimerase: MCEE (107209296).
  (R)-Methylmalonyl-CoA <=> Succinyl-CoA (R00833, EC 5.4.99.2). Catalysed by methylmalonyl-CoA mutase: MMUT (107201755).
  Succinate <=> Fumarate. Quinone + Succinate <=> Hydroquinone + Fumarate (R02164, EC 1.3.5.1). Catalysed by succinate dehydrogenase (ubiquinone) flavoprotein subunit: SDHA (107200805); succinate dehydrogenase (ubiquinone) iron-sulfur subunit: SDHB (107213507); succinate dehydrogenase (ubiquinone) membrane anchor subunit: SDHD (107214401).
  Fumarate <=> (S)-Malate. (S)-Malate <=> Fumarate + H2O (R01082, EC 4.2.1.2). Catalysed by fumarate hydratase, class II: FH (107199804).
  Crotonoyl-CoA <=> (S)-3-Hydroxybutanoyl-CoA. (S)-3-Hydroxybutanoyl-CoA <=> Crotonoyl-CoA + H2O (R03026, EC 4.2.1.17). Catalysed by enoyl-CoA hydratase: ECHS1; enoyl-CoA hydratase / 3-hydroxyacyl-CoA dehydrogenase / 3,2-trans-enoyl-CoA isomerase: EHHADH; enoyl-CoA hydratase / long-chain 3-hydroxyacyl-CoA dehydrogenase: HADHA.
  (S)-3-Hydroxybutanoyl-CoA <=> Acetoacetyl-CoA. (S)-3-Hydroxybutanoyl-CoA + NAD+ <=> Acetoacetyl-CoA + NADH + H+ (R01975, EC 1.1.1.35). Catalysed by 3-hydroxyacyl-CoA dehydrogenase: HADH (107203268); enoyl-CoA hydratase / 3-hydroxyacyl-CoA dehydrogenase / 3,2-trans-enoyl-CoA isomerase: EHHADH.
  Acetoacetyl-CoA <=> Acetyl-CoA. 2 Acetyl-CoA <=> CoA + Acetoacetyl-CoA (R00238, EC 2.3.1.9). Catalysed by acetyl-CoA C-acetyltransferase: ACAT1 (107201710), ACAT2 (107201943).
  Oxaloacetate <=> (S)-Malate. (S)-Malate + NAD+ <=> Oxaloacetate + NADH + H+ (R00342, EC 1.1.1.37). Catalysed by malate dehydrogenase: MDH1 (107202297); malate dehydrogenase: MDH2 (107212730).
  2-Oxoglutarate <=> Isocitrate. Isocitrate + NADP+ <=> 2-Oxoglutarate + CO2 + NADPH + H+ (R00267, EC 1.1.1.42). Catalysed by isocitrate dehydrogenase: IDH1 (107207599), IDH2 (107209303).
  Isocitrate <=> cis-Aconitate. Isocitrate <=> cis-Aconitate + H2O (R01900, EC 4.2.1.3). Catalysed by aconitate hydratase: ACO2 (107204554), ACO1 (107216073).
  cis-Aconitate <=> Citrate. Citrate <=> cis-Aconitate + H2O (R01325, EC 4.2.1.3). Catalysed by aconitate hydratase: ACO2, ACO1.
  Citrate <=> Acetyl-CoA. ATP + Citrate + CoA <=> ADP + Orthophosphate + Acetyl-CoA + Oxaloacetate (R00352, EC 2.3.3.8). Catalysed by ATP citrate (pro-S)-lyase: ACLY (107215114).
  (2S)-Ethylmalonyl-CoA <=> (2R)-Ethylmalonyl-CoA (R09979, EC 5.1.99.1). Catalysed by methylmalonyl-CoA/ethylmalonyl-CoA epimerase: MCEE.
  Oxaloacetate + Acetyl-CoA <=> Citrate. Citrate + CoA <=> Acetyl-CoA + H2O + Oxaloacetate (R00351, EC 2.3.3.1). Catalysed by citrate synthase: CS (107199122).
  Isocitrate <=> Oxalosuccinate. Isocitrate + NADP+ <=> Oxalosuccinate + NADPH + H+ (R01899, EC 1.1.1.42). Catalysed by isocitrate dehydrogenase: IDH1, IDH2.
  Oxalosuccinate <=> 2-Oxoglutarate. Oxalosuccinate <=> 2-Oxoglutarate + CO2 (R00268, EC 1.1.1.42). Catalysed by isocitrate dehydrogenase: IDH1, IDH2.
  2-Oxoglutarate <=> L-Glutamate. L-Glutamate + NADP+ + H2O <=> 2-Oxoglutarate + Ammonia + NADPH + H+ (R00248, EC 1.4.1.3). Catalysed by glutamate dehydrogenase (NAD(P)+): GLUD1 (107206878).
  Glutaryl-CoA <=> Crotonoyl-CoA. Glutaryl-CoA + Electron-transferring flavoprotein <=> Crotonoyl-CoA + Reduced electron-transferring flavoprotein + CO2 (R02488, EC 1.3.8.6). Catalysed by glutaryl-CoA dehydrogenase: GCDH (107199295).
  L-2-Aminoadipate <=> 2-Oxoadipate. L-2-Aminoadipate + 2-Oxoglutarate <=> 2-Oxoadipate + L-Glutamate (R01939, EC 2.6.1.39). Catalysed by kynurenine/2-aminoadipate aminotransferase: AADAT (107203407).
  Glycine <=> L-Serine. 5,10-Methylenetetrahydrofolate + Glycine + H2O <=> Tetrahydrofolate + L-Serine (R00945, EC 2.1.2.1). Catalysed by glycine hydroxymethyltransferase: SHMT2 (107198611), SHMT1 (107211103).
  L-Serine <=> Hydroxypyruvate. L-Serine + Glyoxylate <=> Hydroxypyruvate + Glycine (R00588, EC 2.6.1.45). Catalysed by alanine-glyoxylate transaminase / serine-glyoxylate transaminase / serine-pyruvate transaminase: AGXT (107208550).
  Hydroxypyruvate <=> D-Glycerate. D-Glycerate + NAD+ <=> Hydroxypyruvate + NADH + H+ (R01388, EC 1.1.1.81). Catalysed by glyoxylate/hydroxypyruvate reductase: GRHPR (107215710).
  D-Glycerate <=> 2-Phospho-D-glycerate. D-Glycerate + ATP <=> 2-Phospho-D-glycerate + ADP (R08572, EC 2.7.1.165). Catalysed by glycerate 2-kinase: GLYCTK (107210257).
  2-Phospho-D-glycerate <=> Phosphoenolpyruvate. 2-Phospho-D-glycerate <=> Phosphoenolpyruvate + H2O (R00658, EC 4.2.1.11). Catalysed by enolase 1/2/3: ENO2 (107207592), ENO1 (107213740).
  5-Carboxy-2-pentenoyl-CoA <=> (3S)-3-Hydroxyadipyl-CoA. 5-Carboxy-2-pentenoyl-CoA + H2O <=> (3S)-3-Hydroxyadipyl-CoA (R06942, EC 4.2.1.17). Catalysed by enoyl-CoA hydratase: ECHS1; enoyl-CoA hydratase / 3-hydroxyacyl-CoA dehydrogenase / 3,2-trans-enoyl-CoA isomerase: EHHADH; enoyl-CoA hydratase / long-chain 3-hydroxyacyl-CoA dehydrogenase: HADHA.
  (3S)-3-Hydroxyadipyl-CoA <=> 3-Oxoadipyl-CoA. (3S)-3-Hydroxyadipyl-CoA + NAD+ <=> 3-Oxoadipyl-CoA + NADH + H+ (R06941, EC 1.1.1.35). Catalysed by 3-hydroxyacyl-CoA dehydrogenase: HADH; enoyl-CoA hydratase / 3-hydroxyacyl-CoA dehydrogenase / 3,2-trans-enoyl-CoA isomerase: EHHADH.
  Oxaloacetate <=> L-Aspartate. L-Aspartate + 2-Oxoglutarate <=> Oxaloacetate + L-Glutamate (R00355, EC 2.6.1.1). Catalysed by aspartate aminotransferase, cytoplasmic: GOT1 (107207144); aspartate aminotransferase, mitochondrial: GOT2 (107209959).
  Pyruvate <=> L-Alanine. L-Alanine + 2-Oxoglutarate <=> Pyruvate + L-Glutamate (R00258, EC 2.6.1.2). Catalysed by alanine transaminase: 107199345, GPT2 (107209732).
  Acetate <=> Acetyl-CoA. ATP + Acetate + CoA <=> AMP + Diphosphate + Acetyl-CoA (R00235, EC 6.2.1.1). Catalysed by acetyl-CoA synthetase: ACSS1 (107201963), 107205891, ACSS2 (107213318).
  Formate + Tetrahydrofolate <=> 10-Formyltetrahydrofolate. Tetrahydrofolate + Formate + ATP <=> ADP + Orthophosphate + 10-Formyltetrahydrofolate (R00943, EC 6.3.4.3). Catalysed by methylenetetrahydrofolate dehydrogenase (NADP+) / methenyltetrahydrofolate cyclohydrolase / formyltetrahydrofolate synthetase: MTHFD1 (107206040).
  10-Formyltetrahydrofolate <=> 5,10-Methenyltetrahydrofolate. 5,10-Methenyltetrahydrofolate + H2O <=> 10-Formyltetrahydrofolate + H+ (R01655, EC 3.5.4.9). Catalysed by methylenetetrahydrofolate dehydrogenase (NADP+) / methenyltetrahydrofolate cyclohydrolase / formyltetrahydrofolate synthetase: MTHFD1.
  5,10-Methenyltetrahydrofolate <=> 5,10-Methylenetetrahydrofolate. 5,10-Methylenetetrahydrofolate + NADP+ <=> 5,10-Methenyltetrahydrofolate + NADPH (R01220, EC 1.5.1.5). Catalysed by methylenetetrahydrofolate dehydrogenase (NADP+) / methenyltetrahydrofolate cyclohydrolase / formyltetrahydrofolate synthetase: MTHFD1.
  (2R)-3-Sulfolactate <=> 3-Sulfopyruvate. (2R)-3-Sulfolactate + NAD+ <=> 3-Sulfopyruvate + NADH + H+ (R07136, EC 1.1.1.37). Catalysed by malate dehydrogenase: MDH1; malate dehydrogenase: MDH2.
  3-Oxopropanoate <=> Acetyl-CoA. 3-Oxopropanoate + CoA + NAD+ <=> Acetyl-CoA + CO2 + NADH + H+ (R00705, EC 1.2.1.18, 1.2.1.27). Catalysed by malonate-semialdehyde dehydrogenase (acetylating) / methylmalonate-semialdehyde dehydrogenase: ALDH6A1 (107206194).
  3-Oxopropanoate <=> Acetyl-CoA. 3-Oxopropanoate + CoA + NADP+ <=> Acetyl-CoA + CO2 + NADPH + H+ (R00706, EC 1.2.1.18). Catalysed by malonate-semialdehyde dehydrogenase (acetylating) / methylmalonate-semialdehyde dehydrogenase: ALDH6A1.
  Glycerone <=> Glycerone phosphate. ATP + Glycerone <=> ADP + Glycerone phosphate (R01011, EC 2.7.1.29). Catalysed by triose/dihydroxyacetone kinase / FAD-AMP lyase (cyclizing): TKFC (107206333).
  D-Fructose 6-phosphate <=> D-Fructose 1,6-bisphosphate. ATP + D-Fructose 6-phosphate <=> ADP + D-Fructose 1,6-bisphosphate (R00756, EC 2.7.1.11). Catalysed by 6-phosphofructokinase 1: PFKM (107198736), PFKP (107200057), PFKL (107209064).
  (S)-Malate <=> Pyruvate + CO2. (S)-Malate + NADP+ <=> Pyruvate + CO2 + NADPH + H+ (R00216, EC 1.1.1.40). Catalysed by malate dehydrogenase (oxaloacetate-decarboxylating)(NADP+): ME1 (107201768), ME3 (107209714).
  Sulfate <=> Adenylyl sulfate. ATP + Sulfate <=> Diphosphate + Adenylyl sulfate (R00529, EC 2.7.7.4). Catalysed by 3'-phosphoadenosine 5'-phosphosulfate synthase: PAPSS1 (107203349), PAPSS2 (107207094).
  Adenylyl sulfate <=> 3'-Phosphoadenylyl sulfate. ATP + Adenylyl sulfate <=> ADP + 3'-Phosphoadenylyl sulfate (R00509, EC 2.7.1.25). Catalysed by 3'-phosphoadenosine 5'-phosphosulfate synthase: PAPSS1, PAPSS2.
  Acetaldehyde <=> Acetate. Acetaldehyde + NAD+ + H2O <=> Acetate + NADH + H+ (R00710, EC 1.2.1.3). Catalysed by aldehyde dehydrogenase (NAD+): ALDH16A1 (107199053), ALDH2 (107211700), ALDH3A2 (107212967); aldehyde dehydrogenase family 9 member A1: ALDH9A1 (107208324); aldehyde dehydrogenase family 7 member A1: ALDH7A1 (107198296).
  Acetaldehyde <=> Acetate. Acetaldehyde + NADP+ + H2O <=> Acetate + NADPH + H+ (R00711, EC 1.2.1.5). Catalysed by aldehyde dehydrogenase (NAD(P)+): 107205327, 107205328.
  Glycolate <=> Glyoxylate. Glycolate + NADP+ <=> Glyoxylate + NADPH + H+ (R00465, EC 1.1.1.79). Catalysed by glyoxylate/hydroxypyruvate reductase: GRHPR.
  Glycolate <=> Glyoxylate. Glycolate + Oxygen <=> Glyoxylate + Hydrogen peroxide (R00475, EC 1.1.3.15). Catalysed by (S)-2-hydroxy-acid oxidase: HAO1 (107201811), HAO2 (107211490).
  Succinate <=> Succinyl-CoA. ITP + Succinate + CoA <=> IDP + Orthophosphate + Succinyl-CoA (R00727, EC 6.2.1.4). Catalysed by succinyl-CoA synthetase alpha subunit: SUCLG1 (107203425); succinyl-CoA synthetase beta subunit: SUCLA2 (107204845), SUCLG2 (107210363).
  Fumarate + Acetoacetate <=> 4-Fumarylacetoacetate. Acetoacetate + Fumarate <=> 4-Fumarylacetoacetate + H2O (R01364, EC 3.7.1.2). Catalysed by fumarylacetoacetase: FAH (107209376).
  Pyruvate <=> Phosphoenolpyruvate. ATP + Pyruvate <=> ADP + Phosphoenolpyruvate (R00200, EC 2.7.1.40). Catalysed by pyruvate kinase: PKM (107209380).
  Pyruvate <=> Acetyl-CoA. Pyruvate + CoA + NAD+ <=> Acetyl-CoA + CO2 + NADH + H+ (R00209, EC 1.2.1.104). Catalysed by pyruvate dehydrogenase E1 component subunit alpha: PDHA1 (107207275); pyruvate dehydrogenase E1 component subunit beta: PDHB (107210346); dihydrolipoyl dehydrogenase: DLD (107205034); pyruvate dehydrogenase E2 component (dihydrolipoyllysine-residue acetyltransferase): DLAT (107214466).
  Succinate semialdehyde <=> Succinate. Succinate semialdehyde + NAD+ + H2O <=> Succinate + NADH + H+ (R00713, EC 1.2.1.24). Catalysed by succinate-semialdehyde dehydrogenase: ALDH5A1 (107215792).
  Oxaloacetate <=> Phosphoenolpyruvate. GTP + Oxaloacetate <=> GDP + Phosphoenolpyruvate + CO2 (R00431, EC 4.1.1.32). Catalysed by phosphoenolpyruvate carboxykinase (GTP): PCK1 (107213302).
  Oxaloacetate <=> Phosphoenolpyruvate. ITP + Oxaloacetate <=> IDP + Phosphoenolpyruvate + CO2 (R00726, EC 4.1.1.32). Catalysed by phosphoenolpyruvate carboxykinase (GTP): PCK1.
  L-Glutamate <=> 2-Oxoglutarate. L-Glutamate + NAD+ + H2O <=> 2-Oxoglutarate + Ammonia + NADH + H+ (R00243, EC 1.4.1.3). Catalysed by glutamate dehydrogenase (NAD(P)+): GLUD1.
  2-Oxoglutarate <=> Succinyl-CoA. 2-Oxoglutarate + CoA + NAD+ <=> Succinyl-CoA + CO2 + NADH + H+ (R08549, EC 1.2.1.105). Catalysed by 2-oxoglutarate dehydrogenase E1 component: OGDHL (107207047), OGDH (107213919); dihydrolipoyl dehydrogenase: DLD; 2-oxoglutarate dehydrogenase E2 component (dihydrolipoamide succinyltransferase): DLST (107206014).
  L-Glutamate <=> 4-Aminobutanoate. L-Glutamate <=> 4-Aminobutanoate + CO2 (R00261, EC 4.1.1.15). Catalysed by glutamate decarboxylase: GAD2 (107200686), GAD1 (107207604).
  4-Aminobutanoate <=> Succinate semialdehyde. 4-Aminobutanoate + 2-Oxoglutarate <=> Succinate semialdehyde + L-Glutamate (R01648, EC 2.6.1.19). Catalysed by 4-aminobutyrate aminotransferase / (S)-3-amino-2-methylpropionate transaminase: ABAT (107211090).
  L-Glutamate <=> L-Glutamyl-tRNA(Glu). tRNA(Glu) + L-Glutamate + ATP <=> L-Glutamyl-tRNA(Glu) + Diphosphate + AMP (R05578, EC 6.1.1.17). Catalysed by glutamyl-tRNA synthetase: EARS2 (107211207); bifunctional glutamyl/prolyl-tRNA synthetase: EPRS1 (107201471).
  5-Aminolevulinate <=> Porphobilinogen. 2 5-Aminolevulinate <=> Porphobilinogen + 2 H2O (R00036, EC 4.2.1.24). Catalysed by porphobilinogen synthase: ALAD (107212189).
  Porphobilinogen <=> Hydroxymethylbilane. 4 Porphobilinogen + H2O <=> Hydroxymethylbilane + 4 Ammonia (R00084, EC 2.5.1.61). Catalysed by hydroxymethylbilane synthase: HMBS (107214335).
  Hydroxymethylbilane <=> Uroporphyrinogen III. Hydroxymethylbilane <=> Uroporphyrinogen III + H2O (R03165, EC 4.2.1.75). Catalysed by uroporphyrinogen-III synthase: UROS (107206827).
  Isocitrate <=> 2-Oxoglutarate. Isocitrate + NAD+ <=> 2-Oxoglutarate + CO2 + NADH + H+ (R00709, EC 1.1.1.41). Catalysed by isocitrate dehydrogenase (NAD+): 107199392, IDH3A (107209223).
  3-Phospho-D-glycerate <=> 3-Phosphonooxypyruvate. 3-Phospho-D-glycerate + NAD+ <=> 3-Phosphonooxypyruvate + NADH + H+ (R01513, EC 1.1.1.95). Catalysed by D-3-phosphoglycerate dehydrogenase / 2-oxoglutarate reductase: PHGDH (107208479).
  D-Ribose 5-phosphate <=> 5-Phospho-alpha-D-ribose 1-diphosphate. ATP + D-Ribose 5-phosphate <=> AMP + 5-Phospho-alpha-D-ribose 1-diphosphate (R01049, EC 2.7.6.1). Catalysed by ribose-phosphate pyrophosphokinase: PRPS1 (107203774), PRPS2 (107207782).
  L-Pipecolate <=> (S)-2,3,4,5-Tetrahydropyridine-2-carboxylate. L-Pipecolate + Oxygen <=> (S)-2,3,4,5-Tetrahydropyridine-2-carboxylate + Hydrogen peroxide (R02204, EC 1.5.3.7). Catalysed by sarcosine oxidase / L-pipecolate oxidase: PIPOX (107212903).
  L-2-Aminoadipate 6-semialdehyde <=> L-2-Aminoadipate. L-2-Aminoadipate 6-semialdehyde + NAD+ + H2O <=> L-2-Aminoadipate + NADH + H+ (R03102, EC 1.2.1.31). Catalysed by aldehyde dehydrogenase family 7 member A1: ALDH7A1.
  L-2-Aminoadipate 6-semialdehyde <=> L-2-Aminoadipate. L-2-Aminoadipate 6-semialdehyde + NADP+ + H2O <=> L-2-Aminoadipate + NADPH + H+ (R03103, EC 1.2.1.31). Catalysed by aldehyde dehydrogenase family 7 member A1: ALDH7A1.
  L-Serine <=> 5,10-Methylenetetrahydromethanopterin. L-Serine + 5,6,7,8-Tetrahydromethanopterin <=> 5,10-Methylenetetrahydromethanopterin + Glycine + H2O (R09099, EC 2.1.2.1). Catalysed by glycine hydroxymethyltransferase: SHMT2, SHMT1.
  2-Phospho-D-glycerate <=> 3-Phospho-D-glycerate (R01518, EC 5.4.2.11). Catalysed by 2,3-bisphosphoglycerate-dependent phosphoglycerate mutase: PGAM1 (107206699); bisphosphoglycerate/phosphoglycerate mutase: BPGM (107204390).
  alpha-D-Glucose 6-phosphate <=> beta-D-Fructose 6-phosphate (R02740, EC 5.3.1.9). Catalysed by glucose-6-phosphate isomerase: GPI.
  Homogentisate <=> 4-Maleylacetoacetate. Homogentisate + Oxygen <=> 4-Maleylacetoacetate (R02519, EC 1.13.11.5). Catalysed by homogentisate 1,2-dioxygenase: HGD (107210653).
  4-Maleylacetoacetate <=> 4-Fumarylacetoacetate (R03181, EC 5.2.1.2). Catalysed by maleylacetoacetate isomerase: GSTZ1 (107205616).
  3-Fumarylpyruvate <=> Fumarate + Pyruvate. 3-Fumarylpyruvate + H2O <=> Fumarate + Pyruvate (R01085, EC 3.7.1.5). Catalysed by acylpyruvate hydrolase: FAHD1 (107211416).
  Gentisate aldehyde <=> 2,5-Dihydroxybenzoate. 2,5-Dihydroxybenzoate + Hydrogen peroxide <=> Gentisate aldehyde + Oxygen + H2O (R02657, EC 1.2.3.1). Catalysed by aldehyde oxidase: AOX1 (107207425).
  S-(Hydroxymethyl)glutathione <=> S-Formylglutathione. S-(Hydroxymethyl)glutathione + NAD+ <=> S-Formylglutathione + NADH + H+ (R06983, EC 1.1.1.284). Catalysed by S-(hydroxymethyl)glutathione dehydrogenase / alcohol dehydrogenase: 107202992.
  S-Formylglutathione <=> Formate. S-Formylglutathione + H2O <=> Formate + Glutathione (R00527, EC 3.1.2.12). Catalysed by S-formylglutathione hydrolase: ESD (107202110).
  5-Methyltetrahydrofolate <=> 5,10-Methylenetetrahydrofolate. 5-Methyltetrahydrofolate + NADP+ <=> 5,10-Methylenetetrahydrofolate + NADPH + H+ (R01224, EC 1.5.1.53). Catalysed by methylenetetrahydrofolate reductase (NADPH): MTHFR (107213633).
  D-Gluconic acid <=> 6-Phospho-D-gluconate. ATP + D-Gluconic acid <=> ADP + 6-Phospho-D-gluconate (R01737, EC 2.7.1.12). Catalysed by gluconokinase: IDNK (107198509).
  Xanthine <=> Urate. Xanthine + NAD+ + H2O <=> Urate + NADH + H+ (R02103, EC 1.17.1.4). Catalysed by xanthine dehydrogenase/oxidase: XDH (107201507).
  Urate <=> 5-Hydroxyisourate. Urate + Oxygen + H2O <=> 5-Hydroxyisourate + Hydrogen peroxide (R02106, EC 1.7.3.3). Catalysed by urate oxidase: 107208239.
  Ammonia <=> L-Glutamine. ATP + L-Glutamate + Ammonia <=> ADP + Orthophosphate + L-Glutamine (R00253, EC 6.3.1.2). Catalysed by glutamine synthetase: GLUL (107208386), 107211905.
  1,3,7-Trimethyluric acid <=> 3,6,8-Trimethylallantoin. 1,3,7-Trimethyluric acid + Oxygen + 2 H2O <=> 3,6,8-Trimethylallantoin + CO2 + Hydrogen peroxide (R07981, EC 1.7.3.3). Catalysed by urate oxidase: 107208239.
  3'-Phosphoadenylyl sulfate <=> Adenylyl sulfate. 3'-Phosphoadenylyl sulfate + H2O <=> Adenylyl sulfate + Orthophosphate (R00508, EC 3.1.3.7). Catalysed by 3'(2'), 5'-bisphosphate nucleotidase: BPNT1 (107201475); Golgi-resident PAP phosphatase: BPNT2 (107200422).
  Sulfite <=> Sulfate. Sulfite + Oxygen + H2O <=> Sulfate + Hydrogen peroxide (R00533, EC 1.8.3.1). Catalysed by sulfite oxidase: SUOX (107199475).
  Hydrogen sulfide <=> S-Sulfanylglutathione. Hydrogen sulfide + Glutathione + Quinone <=> S-Sulfanylglutathione + Hydroquinone (R11929, EC 1.8.5.8). Catalysed by eukaryotic sulfide quinone oxidoreductase: SQOR (107209455).
  Thiosulfate <=> Sulfite. Thiosulfate + Cyanide ion <=> Sulfite + Thiocyanate (R01931, EC 2.8.1.1). Catalysed by thiosulfate/3-mercaptopyruvate sulfurtransferase: MPST (107204686), 107204688.
  Carbamoyl phosphate <=> Ammonia + CO2. 2 ATP + Ammonia + CO2 + H2O <=> 2 ADP + Orthophosphate + Carbamoyl phosphate (R00149, EC 6.3.4.16). Catalysed by carbamoyl-phosphate synthase (ammonia): CPS1 (107207199).
  D-Glucose 1-phosphate <=> UDP-glucose. UTP + D-Glucose 1-phosphate <=> Diphosphate + UDP-glucose (R00289, EC 2.7.7.9). Catalysed by UTP--glucose-1-phosphate uridylyltransferase: UGP2 (107201748).
  UDP-glucose <=> UDP-glucuronate. UDP-glucose + H2O + 2 NAD+ <=> UDP-glucuronate + 2 NADH + 2 H+ (R00286, EC 1.1.1.22). Catalysed by UDPglucose 6-dehydrogenase: UGDH (107202843).
  O-Phospho-L-serine <=> L-Serine. O-Phospho-L-serine + H2O <=> L-Serine + Orthophosphate (R00582, EC 3.1.3.3). Catalysed by phosphoserine phosphatase: PSPH (107212750).
  Ethanol <=> Acetaldehyde. Ethanol + NADP+ <=> Acetaldehyde + NADPH + H+ (R00746, EC 1.1.1.2). Catalysed by alcohol dehydrogenase (NADP+): AKR1A1 (107208007).
  Ethanol <=> Acetaldehyde. Ethanol + NAD+ <=> Acetaldehyde + NADH + H+ (R00754, EC 1.1.1.1). Catalysed by S-(hydroxymethyl)glutathione dehydrogenase / alcohol dehydrogenase: 107202992.
  D-Fructose <=> D-Fructose 1-phosphate. ATP + D-Fructose <=> ADP + D-Fructose 1-phosphate (R00866, EC 2.7.1.3). Catalysed by ketohexokinase: KHK (107198696).
  D-Fructose 1-phosphate <=> Glycerone phosphate. D-Fructose 1-phosphate <=> Glycerone phosphate + D-Glyceraldehyde (R02568, EC 4.1.2.13). Catalysed by fructose-bisphosphate aldolase, class I: 107199156, ALDOC, 107216390.
  alpha-D-Glucose <=> beta-D-Glucose (R01602, EC 5.1.3.3). Catalysed by aldose 1-epimerase: GALM (107202195).
  D-Glucono-1,5-lactone <=> D-Gluconic acid. D-Glucono-1,5-lactone + H2O <=> D-Gluconic acid (R01519, EC 3.1.1.17). Catalysed by gluconolactonase: 107213031, 107213040.
  beta-D-Glucose <=> beta-D-Glucose 6-phosphate. ATP + beta-D-Glucose <=> ADP + beta-D-Glucose 6-phosphate (R01600, EC 2.7.1.1, 2.7.1.2). Catalysed by hexokinase: 107206912, 107206960, HK3 (107210802), 107213868; glucokinase: GCK (107213875).
  beta-D-Glucose <=> beta-D-Glucose 6-phosphate. beta-D-Glucose + ADP <=> beta-D-Glucose 6-phosphate + AMP (R09086, EC 2.7.1.147). Catalysed by ADP-dependent glucokinase: ADPGK (107209369).
  alpha-D-Glucose <=> alpha-D-Glucose 6-phosphate. ATP + alpha-D-Glucose <=> ADP + alpha-D-Glucose 6-phosphate (R01786, EC 2.7.1.1, 2.7.1.2). Catalysed by hexokinase: 107206912, 107206960, HK3, 107213868; glucokinase: GCK.
  alpha-D-Glucose <=> alpha-D-Glucose 6-phosphate. alpha-D-Glucose + ADP <=> alpha-D-Glucose 6-phosphate + AMP (R09085, EC 2.7.1.147). Catalysed by ADP-dependent glucokinase: ADPGK.
  D-Glucose 1-phosphate <=> alpha-D-Glucose 6-phosphate (R00959, EC 5.4.2.2). Catalysed by phosphoglucomutase: PGM1 (107208365); phosphoglucomutase / phosphopentomutase: PGM2 (107203016).
  Butanoyl-CoA <=> Crotonoyl-CoA. Butanoyl-CoA + FAD <=> FADH2 + Crotonoyl-CoA (R01175, EC 1.3.8.1). Catalysed by butyryl-CoA dehydrogenase: ACADS (107211533).
  Benzoyl phosphate <=> Benzoate. Benzoyl phosphate + H2O <=> Benzoate + Orthophosphate (R01421, EC 3.6.1.7). Catalysed by acylphosphatase: ACYP2 (107202121), ACYP1 (107205952).
  Pyridoxal <=> 4-Pyridoxate. Pyridoxal + Oxygen + H2O <=> 4-Pyridoxate + Hydrogen peroxide (R01709, EC 1.2.3.1). Catalysed by aldehyde oxidase: AOX1.
  L-Threonine <=> Glycine. L-Threonine <=> Glycine + Acetaldehyde (R00751, EC 4.1.2.48). Catalysed by threonine aldolase: 107212642.
  (S)-Lactate <=> Pyruvate. (S)-Lactate + NAD+ <=> Pyruvate + NADH + H+ (R00703, EC 1.1.1.27). Catalysed by L-lactate dehydrogenase: LDHB (107205042), 107205764.
  epsilon-Caprolactone <=> 6-Hydroxyhexanoic acid. epsilon-Caprolactone + H2O <=> 6-Hydroxyhexanoic acid (R03751, EC 3.1.1.17). Catalysed by gluconolactonase: 107213031, 107213040.
  6-Hydroxyhexanoic acid <=> Adipate semialdehyde. 6-Hydroxyhexanoic acid + NADP+ <=> Adipate semialdehyde + NADPH + H+ (R05231, EC 1.1.1.2). Catalysed by alcohol dehydrogenase (NADP+): AKR1A1.
  3-Hydroxy-3-(4-methylpent-3-en-1-yl)glutaryl-CoA <=> 7-Methyl-3-oxo-6-octenoyl-CoA. 3-Hydroxy-3-(4-methylpent-3-en-1-yl)glutaryl-CoA <=> 7-Methyl-3-oxo-6-octenoyl-CoA + Acetate (R08090, EC 4.1.3.4). Catalysed by hydroxymethylglutaryl-CoA lyase: HMGCLL1 (107202138), HMGCL (107214205).
  3-Hydroxy-5-methylhex-4-enoyl-CoA <=> 5-Methyl-3-oxo-4-hexenoyl-CoA. 3-Hydroxy-5-methylhex-4-enoyl-CoA + NAD+ <=> 5-Methyl-3-oxo-4-hexenoyl-CoA + NADH + H+ (R08094, EC 1.1.1.35). Catalysed by 3-hydroxyacyl-CoA dehydrogenase: HADH.
  O-Phospho-L-serine <=> 3-Phosphonooxypyruvate. O-Phospho-L-serine + 2-Oxoglutarate <=> 3-Phosphonooxypyruvate + L-Glutamate (R04173, EC 2.6.1.52). Catalysed by phosphoserine aminotransferase: PSAT1 (107216232).
  Chloroacetaldehyde <=> Chloroacetic acid. Chloroacetaldehyde + NAD+ + H2O <=> Chloroacetic acid + NADH + H+ (R05286, EC 1.2.1.3). Catalysed by aldehyde dehydrogenase (NAD+): ALDH16A1, ALDH2, ALDH3A2.
  trans-3-Chloro-2-propene-1-ol <=> trans-3-Chloroallyl aldehyde. trans-3-Chloro-2-propene-1-ol + NAD+ <=> trans-3-Chloroallyl aldehyde + NADH + H+ (R05233, EC 1.1.1.1). Catalysed by S-(hydroxymethyl)glutathione dehydrogenase / alcohol dehydrogenase: 107202992.
  trans-3-Chloroallyl aldehyde <=> trans-3-Chloroacrylic acid. trans-3-Chloroallyl aldehyde + H2O <=> trans-3-Chloroacrylic acid + 2 H+ (R05237, EC 1.2.1.3). Catalysed by aldehyde dehydrogenase (NAD+): ALDH16A1, ALDH2, ALDH3A2.
  cis-3-Chloro-2-propene-1-ol <=> cis-3-Chloroallyl aldehyde. cis-3-Chloro-2-propene-1-ol + NAD+ <=> cis-3-Chloroallyl aldehyde + NADH + H+ (R05234, EC 1.1.1.1). Catalysed by S-(hydroxymethyl)glutathione dehydrogenase / alcohol dehydrogenase: 107202992.
  cis-3-Chloroallyl aldehyde <=> cis-3-Chloroacrylic acid. cis-3-Chloroallyl aldehyde + H2O <=> cis-3-Chloroacrylic acid + 2 H+ (R05238, EC 1.2.1.3). Catalysed by aldehyde dehydrogenase (NAD+): ALDH16A1, ALDH2, ALDH3A2.
  Phenylacetaldehyde <=> Phenylacetic acid. Phenylacetaldehyde + NAD+ + H2O <=> Phenylacetic acid + NADH + H+ (R02536, EC 1.2.1.5). Catalysed by aldehyde dehydrogenase (NAD(P)+): 107205327, 107205328.
  Phenylacetaldehyde <=> Phenylacetic acid. Phenylacetaldehyde + NADP+ + H2O <=> Phenylacetic acid + NADPH + H+ (R02537, EC 1.2.1.5). Catalysed by aldehyde dehydrogenase (NAD(P)+): 107205327, 107205328.
  1-Hydroxymethylnaphthalene <=> 1-Naphthaldehyde. 1-Hydroxymethylnaphthalene + NAD+ <=> 1-Naphthaldehyde + NADH + H+ (R06917, EC 1.1.1.1). Catalysed by S-(hydroxymethyl)glutathione dehydrogenase / alcohol dehydrogenase: 107202992.
  (2-Naphthyl)methanol <=> 2-Naphthaldehyde. (2-Naphthyl)methanol + NAD+ <=> 2-Naphthaldehyde + NADH + H+ (R06927, EC 1.1.1.1). Catalysed by S-(hydroxymethyl)glutathione dehydrogenase / alcohol dehydrogenase: 107202992.
  2,4-Diamino-6-nitrotoluene <=> 4-Acetamido-2-amino-6-nitrotoluene. 2,4-Diamino-6-nitrotoluene + Acetyl-CoA <=> 4-Acetamido-2-amino-6-nitrotoluene + CoA (R08036, EC 2.3.1.5). Catalysed by arylamine N-acetyltransferase: 107209900, 107209901, 107209902.
  Citronellyl-CoA <=> Geranoyl-CoA. Citronellyl-CoA + Acceptor <=> Geranoyl-CoA + Reduced acceptor (R08089, EC 1.3.99.-). Catalysed by citronellyl-CoA dehydrogenase: 107200274.

[Other genes on the map]
  AMACR (107198341): alpha-methylacyl-CoA racemase [K01796; EC 5.1.99.4]
  PDHX (107205796): pyruvate dehydrogenase protein X component, mitochondrial [K13997]

[Modules complete in this genome]
  Pentose phosphate pathway (Pentose phosphate cycle) (M00004)
  Pentose phosphate pathway, oxidative phase, glucose-6P => ribulose-5P (M00006)
  Pentose phosphate pathway, non-oxidative phase, fructose-6P => ribose-5P (M00007)
